Reactions with no subsystem in Escherichia coli 2747800
Subsystem of AGORA2 Escherichia coli 2747800, a genome-scale metabolic model of Escherichia coli 2747800, version 2.01. It holds 39 reactions and 18 genes.

1. ATP synthase (four protons for one ATP), periplasmatic (ATPS4pp)
   ADP [cytosol] + 4 H+ [periplasm] + phosphate [cytosol] => ATP [cytosol] + H2O [cytosol] + 3 H+ [cytosol]

2. cytochrome oxidase bd (ubiquinol-8: 2 protons), periplasmatic (CYTBDpp)
   2 H+ [cytosol] + 0.5 O2 [cytosol] + Ubiquinol-8 [cytosol] => H2O [cytosol] + 2 H+ [periplasm] + Ubiquinone-8 [cytosol]

3. formate dehydrogenase (quinone-8: 2 protons), periplasmatic (FDH2pp)
   Formate [cytosol] + 3 H+ [cytosol] + Ubiquinone-8 [cytosol] => CO2 [cytosol] + 2 H+ [periplasm] + Ubiquinol-8 [cytosol]

4. FMNH2-dependent monooxygenase (FDMO), EC 1.14.14.5
   Reduced FMN + Isethionic acid + O2 => FMN + glycolaldehyde + H2O + H+ + Sulfite  (cytosol)
   Genes: EC2747800_RS05630 or WP_000055998.1

5. FMNH2-dependent monooxygenase (methanesulfonate) (FDMO2), EC 1.14.14.34, 1.14.14.5, 1.14.14.
   Reduced FMN + methanesulfonate + O2 => formaldehyde + FMN + H2O + H+ + Sulfite  (cytosol)
   Genes: WP_000055998.1 or EC2747800_RS05630

6. FMNH2-dependent monooxygenase (ethanesulfonate) (FDMO3)
   ethanesulfonate + Reduced FMN + O2 => Acetaldehyde + FMN + H2O + H+ + Sulfite  (cytosol)
   Genes: EC2747800_RS05630 or WP_000055998.1

7. FMNH2-dependent monooxygenase (butanesulfonate) (FDMO4), EC 1.14.14.5
   butanesulfonate + Reduced FMN + O2 => Butanal + FMN + H2O + H+ + Sulfite  (cytosol)
   Genes: WP_000055998.1 or EC2747800_RS05630

8. FMN-dependent monooxygenase (hexanesulfonate) (FDMO5)
   Reduced FMN + hexanesulfonate + O2 => FMN + H2O + H+ + hexanal + Sulfite  (cytosol)
   Genes: WP_000055998.1 or EC2747800_RS05630

9. FMNH2-dependent monooxygenase (sulfoacetate) (FDMO6)
   Reduced FMN + O2 + sulfoacetate => FMN + glyoxylate + H2O + H+ + Sulfite  (cytosol)
   Genes: WP_000055998.1 or EC2747800_RS05630

10. Fe2 NAD oxidoreductase (FE2DH)
   2 Fe2+ + H+ + NAD+ <=> 2 Fe3+ + NADH  (cytosol)
   Genes: EC2747800_RS04835

11. bio1
   0.0079397 10-Formyltetrahydrofolate + 0.0079397 2-Demethylmenaquinone 8 + 0.0079397 5-Methyltetrahydrofolate + 0.0079397 acyl carrier protein + 0.0018061 Peptidoglycan polymer (n subunits) + 0.0079397 Adenosylcobalamin + 0.26756 L-alanine + 0.0079397 S-Adenosyl-L-methionine + 0.1934 L-arginine + 0.14833 L-asparagine + 0.14833 L-aspartate + 41.2914 ATP + 0.0079397 calcium(2+) + 0.0079397 Chloride + 0.0085871 cardiolipin (tetraoctadecanoyl, n-C18:0) + 0.0085871 cardiolipin (14-methyl-hexadecanoyl, anteiso-C17) + 0.0085871 cardiolipin (15-methyl-hexadecanoyl, iso-C17) + 0.0079397 CoA + 0.0079397 Co2+ + 0.025039 core oligosaccharide lipid A + 0.026124 CTP + 0.0079397 Cu2+ + 0.056954 L-cysteine + 0.013302 dATP + 0.013571 dCTP + 0.013571 dGTP + DNA replication + 0.02504 dTDP-L-rhamnose + 0.013302 dTTP + 0.0079397 FAD + 0.0079397 Fe2+ + 0.0079397 Fe3+ + 0.261 L-glutamine + 0.261 L-glutamate + 0.40933 Glycine + 0.0079397 Reduced glutathione + 0.042403 GTP + 41.257 H+ + 0.081948 L-histidine + 0.27043 L-isoleucine + 0.0079397 potassium + 0.02504 KDO(2)-lipid IV(A) with laurate + 0.34746 L-leucine + 0.3237 L-lysine + 0.1135 L-methionine + 0.0079397 magnesium + 0.0079397 Mn2+ + 0.0079397 Menaquinone 8 + 0.0079397 NAD+ + 0.0079397 NADP+ + 0.0085871 phosphatidylethanolamine (dioctadecanoyl, n-C18:0) + 0.0085871 Phosphatidylethanolamine (14-methyl-hexadecanoyl, anteiso-C17) + 0.0085871 Phosphatidylethanolamine (15-methyl-hexadecanoyl, iso-C17) + 0.0085871 Phosphatidylglycerol (dioctadecanoyl, n-C18:0) + 0.0085871 Phosphatidylglycerol (14-methyl-hexadecanoyl, anteiso-C17) + 0.0085871 Phosphatidylglycerol (15-methyl-hexadecanoyl, iso-C17) + 0.17619 L-phenylalanine + 0.0079397 Protoheme + 0.16103 L-proline + Protein biosynthesis + 0.0079397 Putrescine + 0.0079397 Pyridoxal 5-phosphate + 0.0079397 Ubiquinone-8 + 0.0079397 Riboflavin + RNA transcription + 0.21675 L-serine + 0.0079397 Siroheme + 0.0079397 sulfate + 0.0079397 Spermidine + 0.0079397 5,6,7,8-Tetrahydrofolate + 0.0079397 Thiamine diphosphate + 0.18684 L-threonine + 0.054496 L-tryptophan + 0.11104 L-tyrosine + 0.0018061 Undecaprenyl diphosphate + 0.028225 UTP + 0.30772 L-valine + 0.0079397 Zinc => 0.0072242 Peptidoglycan polymer (n-1 subunits) + 41.257 ADP + 0.0079397 apoprotein + Produced biomass + 0.0079397 Cobinamide + 0.0079397 5,6-Dimethylbenzimidazole + 45.354 H2O + 41.2491 phosphate + 0.18489 Diphosphate  (cytosol)

12. flavin reductase (NAD) (FLVRx), EC 1.5.1.36, 1.5.1.41
   H+ + NADH + Riboflavin => NAD+ + Reduced riboflavin  (cytosol)
   Genes: EC2747800_RS03065

13. frdo (FRDO), EC 1.18.1.2
   Reduced ferredoxin + NADP+ => Oxidized ferredoxin + H+ + NADPH  (cytosol)
   Genes: EC2747800_RS21645 or WP_000796320.1 or WP_001287035.1

14. hydrogen:ferredoxin oxidoreductase (HYD4), EC 1.12.7.2
   Reduced ferredoxin => Oxidized ferredoxin + Hydrogen  (cytosol)

15. hydrogenase (ubiquinone-8: 2 protons), periplasmatic (HYD1pp)
   Hydrogen [cytosol] + 2 H+ [cytosol] + Ubiquinone-8 [cytosol] => 2 H+ [periplasm] + Ubiquinol-8 [cytosol]

16. Hydrogenase (menaquinone8: 2 protons), periplasmatic (HYD2pp)
   Hydrogen [cytosol] + 2 H+ [cytosol] + Menaquinone 8 [cytosol] => 2 H+ [periplasm] + Menaquinol 8 [cytosol]

17. Cytochrome oxidase, proton pump (Menaquinol), periplasmatic (CYOmqpp)
   4 H+ [cytosol] + Menaquinol 8 [cytosol] + 0.5 O2 [cytosol] => H2O [cytosol] + 4 H+ [periplasm] + Menaquinone 8 [cytosol]

18. NADH dehydrogenase (menaquinone-8 & 0 protons) (NADH10), EC 1.6.5.3
   H+ + Menaquinone 8 + NADH => Menaquinol 8 + NAD+  (cytosol)
   Genes: EC2747800_RS06535 or WP_000211045.1

19. cytochrome oxidase bd (menaquinol-8: 2 protons), periplasmatic (CYTBD2pp)
   2 H+ [cytosol] + Menaquinol 8 [cytosol] + 0.5 O2 [cytosol] => H2O [cytosol] + 2 H+ [periplasm] + Menaquinone 8 [cytosol]

20. Dimethyl sulfoxide reductase (Menaquinol 8) (DMSOR1), EC 1.8.5.3
   Dimethyl sulfoxide + Menaquinol 8 => Dimethyl sulfide + H2O + Menaquinone 8  (cytosol)
   Genes: EC2747800_RS05425 and EC2747800_RS05430 and EC2747800_RS05420

21. Dimethyl sulfoxide reductase (Menaquinol), periplasmatic (DMSORmqpp)
   Dimethyl sulfoxide [periplasm] + Menaquinol 8 [cytosol] => Dimethyl sulfide [periplasm] + H2O [periplasm] + Menaquinone 8 [cytosol]

22. Ammonia-forming cytochrome c nitrite reductase, periplasmic (Menaquinol), periplasmatic (NO2rPmqpp)
   2 H+ [periplasm] + 3 Menaquinol 8 [cytosol] + Nitrite [periplasm] => 2 H2O [periplasm] + 3 Menaquinone 8 [cytosol] + Ammonium [periplasm]

23. Nitrate reductase (Menaquinol-8), periplasmatic (NO3R2pp)
   2 H+ [cytosol] + Menaquinol 8 [cytosol] + Nitrate [cytosol] => H2O [cytosol] + 2 H+ [periplasm] + Menaquinone 8 [cytosol] + Nitrite [cytosol]

24. Cytochrome c nitrite reductase (NTRIR5), EC 1.7.2.2
   6 Ferricytochrome c + 2 H2O + Ammonium <=> 6 Ferrocytochrome C + 8 H+ + Nitrite  (cytosol)
   Genes: EC2747800_RS22395

25. Respiratory nitrate reductase, periplasmic (Menaquinol), periplasmatic (NO3rPmqpp)
   Menaquinol 8 [cytosol] + Nitrate [periplasm] => H2O [periplasm] + Menaquinone 8 [cytosol] + Nitrite [periplasm]

26. Ammonia-forming cytochrome c nitrite reductase, periplasmic (Ubiquinol), periplasmatic (NO2rPuqpp)
   2 H+ [periplasm] + Nitrite [periplasm] + 3 Ubiquinol-8 [cytosol] => 2 H2O [periplasm] + Ammonium [periplasm] + 3 Ubiquinone-8 [cytosol]

27. Trimethylamine N-oxide reductase (menaquinol 8) (TMAOR1), EC 1.6.6.9
   H+ + Menaquinol 8 + Trimethylamine N-oxide => H2O + Menaquinone 8 + trimethylamine  (cytosol)
   Genes: EC2747800_RS05420 and EC2747800_RS05430 and EC2747800_RS05425

28. Trimethylamine N-oxide reductase menaquinol 8 (extracellular) irreversible, periplasmatic (TMAOR1epp)
   H+ [periplasm] + Menaquinol 8 [cytosol] + Trimethylamine N-oxide [periplasm] => H2O [periplasm] + Menaquinone 8 [cytosol] + trimethylamine [periplasm]

29. Trimethylamine N-oxide reductase demethylmenaquinol 8 (extracellular), periplasmatic (TMAOR2epp)
   2-Demethylmenaquinol 8 [cytosol] + H+ [periplasm] + Trimethylamine N-oxide [periplasm] <=> 2-Demethylmenaquinone 8 [cytosol] + H2O [periplasm] + trimethylamine [periplasm]

30. Hydrogenase (Demethylmenaquinone-8: 2 protons) (HYD3), EC 1.12.99.6
   2-Demethylmenaquinone 8 + Hydrogen => 2-Demethylmenaquinol 8  (cytosol)
   Genes: (EC2747800_RS05830 or EC2747800_RS17310) and (EC2747800_RS17325 or EC2747800_RS05825)

31. Dimethyl sulfoxide reductase (Demethylmenaquinol 8) (DMSOR2), EC 1.8.5.3
   2-Demethylmenaquinol 8 + Dimethyl sulfoxide => 2-Demethylmenaquinone 8 + Dimethyl sulfide + H2O  (cytosol)
   Genes: EC2747800_RS05430 and EC2747800_RS05425 and EC2747800_RS05420

32. NADH dehydrogenase (demethylmenaquinone-8 & 0 protons) (NADH9), EC 1.6.5.3
   2-Demethylmenaquinone 8 + H+ + NADH => 2-Demethylmenaquinol 8 + NAD+  (cytosol)
   Genes: WP_000211045.1 or EC2747800_RS06535

33. Dimethyl sulfoxide reductase (2-demethylmenaquinone), periplasmatic (DMSORdmqpp)
   2-Demethylmenaquinol 8 [cytosol] + Dimethyl sulfoxide [periplasm] => 2-Demethylmenaquinone 8 [cytosol] + Dimethyl sulfide [periplasm] + H2O [periplasm]

34. Trimethylamine N-oxide reductase (demethylmenaquinol 8) (TMAOR2), EC 1.6.6.9
   2-Demethylmenaquinol 8 + H+ + Trimethylamine N-oxide => 2-Demethylmenaquinone 8 + H2O + trimethylamine  (cytosol)
   Genes: EC2747800_RS05430 and EC2747800_RS05425 and EC2747800_RS05420

35. NADH dehydrogenase (ubiquinone-8 ) (NADH5), EC 1.6.5.3
   H+ + NADH + Ubiquinone-8 => NAD+ + Ubiquinol-8  (cytosol)
   Genes: EC2747800_RS06535 or WP_000211045.1

36. NADH dehydrogenase (ubiquinone-8 & 3.5 protons), periplasmatic (NADH6pp)
   4.5 H+ [cytosol] + NADH [cytosol] + Ubiquinone-8 [cytosol] => 3.5 H+ [periplasm] + NAD+ [cytosol] + Ubiquinol-8 [cytosol]

37. Nitrate reductase (Ubiquinol-8), periplasmatic (NO3R1pp)
   2 H+ [cytosol] + Nitrate [cytosol] + Ubiquinol-8 [cytosol] => H2O [cytosol] + 2 H+ [periplasm] + Nitrite [cytosol] + Ubiquinone-8 [cytosol]

38. Respiratory nitrate reductase, periplasmic (Ubiquinol), periplasmatic (NO3rPuqpp)
   Nitrate [periplasm] + Ubiquinol-8 [cytosol] => H2O [periplasm] + Nitrite [periplasm] + Ubiquinone-8 [cytosol]

39. sn-glycerol 3-phosphate:quinone oxidoreductase (SNG3PQOR)
   Glycerol 3-phosphate + Chinone <=> Dihydroxyacetone phosphate + Hydroquinone  (cytosol)
   Genes: WP_000448140.1